blankName (SysBioChalmers/Yarrowia_Multifactor): Biotin metabolism
Organism: Yarrowia lipolytica CLIB122
6 reactions and 3 genes.

1. 8-amino-7-oxononanoate synthase
   L-alanine + pimeloyl-CoA + 0.826397 prot_standard -> 4 H+_p+1 + 8-amino-7-oxononanoate + CoA + CO2  (cytoplasm)

2. biotin synthase (reversible)
   2 H+_p+1 + biotin + 20.969 prot_Q6C903 -> dethiobiotin + polysulphur  (cytoplasm)
   Genes: YALI0D15400g

3. biotin synthase
   dethiobiotin + polysulphur + 0.846603 prot_Q6C903 -> 2 H+_p+1 + biotin  (cytoplasm)
   Genes: YALI0D15400g

4. biotin-[acetyl-CoA-carboxylase] ligase
   H+_p+1 + ATP + biotin + 4.15438e-05 prot_Q6C416 -> diphosphate + biotinyl-5'-AMP  (cytoplasm)
   Genes: YALI0E30591g

5. dethiobiotin synthase (reversible)
   3 H+_p+1 + ADP + dethiobiotin + phosphate -> ATP + 7,8-diaminononanoate + CO2  (cytoplasm)
   Genes: YALIUNK1

6. dethiobiotin synthase
   ATP + 7,8-diaminononanoate + CO2 -> 3 H+_p+1 + ADP + dethiobiotin + phosphate  (cytoplasm)
   Genes: YALIUNK1

Genes: YALI0D15400g, YALI0E30591g, YALIUNK1